Path2Models BMID000000142122: Reactions with no subsystem
Organism: Desulfurococcus fermentans DSM 16532
6 reactions and 22 genes.

1. O3-acetyl-L-serine:thiosulfate 2-amino-2-carboxyethyltransferase (reducing, L-cysteine-forming), EC 2.5.1.47, 2.5.1.49, 4.2.99.8
   H(+) + thioredoxin + trioxidosulfanidosulfate(1-) + O-acetyl-L-serine zwitterion ⇌ thioredoxin disulfide + acetate + L-cysteine zwitterion + HSO(3)(-)  (intracellular)
   Genes: DESFE_RS01905 [Desfe_0378]
   KEGG R04859

2. pyruvate:NAD+ 2-oxidoreductase (CoA-acetylating), EC 1.2.1.-, 1.2.1.51, 1.2.4.1, 1.8.1.4, 2.3.1.12
   CoA + pyruvate + NAD(+) ⇌ NADH(2-) + CO(2) + acetyl-CoA(4-)  (intracellular)
   Genes: DESFE_RS02520 [Desfe_0502] or porA [Desfe_0503] or DESFE_RS02530 [Desfe_0504] or DESFE_RS02535 [Desfe_0505] or lpdA [Desfe_0667] or DESFE_RS06525 [Desfe_1296] or DESFE_RS06530 [Desfe_1297] or DESFE_RS06535 [Desfe_1298] or DESFE_RS06540 [Desfe_1299]
   KEGG R00209

3. Tetrahydrosarcinapterin + Acetyl-CoA <=> 5-Methyl-H4SPT + CoA + CO, EC 2.3.1.-
   5,6,7,8-tetrahydrosarcinapterin + acetyl-CoA(4-) ⇌ 5-methyltetrahydrosarcinapterin(4-) + CoA + carbon monoxide(1+)  (intracellular)
   Genes: DESFE_RS01910 [Desfe_0379] or DESFE_RS01915 [Desfe_0380] or DESFE_RS03825 [Desfe_0766] or DESFE_RS03830 [Desfe_0767] or DESFE_RS03840 [Desfe_0769] or DESFE_RS03845 [Desfe_0770]
   KEGG R10219

4. 2-Oxoglutarate dehydrogenase complex, EC 1.2.1.52, 1.2.4.2, 1.8.1.4, 2.3.1.61
   CoA + 2-oxoglutarate + NAD(+) ⇌ NADH(2-) + CO(2) + succinyl-CoA(5-)  (intracellular)
   Genes: DESFE_RS02380 [Desfe_0474] or DESFE_RS02385 [Desfe_0475] or DESFE_RS02495 [Desfe_0497] or DESFE_RS02500 [Desfe_0498] or DESFE_RS02505 [Desfe_0499] or DESFE_RS02510 [Desfe_0500] or lpdA [Desfe_0667]
   KEGG R08549

5. 2-oxoglutarate:[dihydrolipoyllysine-residue succinyltransferase]-lipoyllysine 2-oxidoreductase (decarboxylating, acceptor-succinylating), EC 1.2.4.2
   2 H(+) + 2-oxoglutarate + Enzyme N6-(lipoyl)lysine ⇌ CO(2) + [Dihydrolipoyllysine-residue succinyltransferase] S-succinyldihydrolipoyllysine  (intracellular)
   Genes: DESFE_RS02380 [Desfe_0474] or DESFE_RS02385 [Desfe_0475] or DESFE_RS02495 [Desfe_0497] or DESFE_RS02500 [Desfe_0498] or DESFE_RS02505 [Desfe_0499] or DESFE_RS02510 [Desfe_0500] or lpdA [Desfe_0667]
   KEGG R01700

6. BIOMASS_REACTION
   glycine + L-tyrosine zwitterion + L-aspartate(1-) + L-lysinium(1+) + L-threonine zwitterion + L-isoleucine zwitterion + L-leucine zwitterion + L-valine zwitterion + L-argininium(1+) + L-asparagine zwitterion + glutamate(1-) + L-glutamine zwitterion + L-proline + L-histidine zwitterion + L-alanine zwitterion + L-serine + L-cysteine zwitterion + L-methionine zwitterion + L-phenylalanine + L-tryptophan zwitterion + AMP + GMP(3-) + CMP + UMP(2-) + dAMP + dGMP(2-) + dCMP(2-) + dTMP + glycogen + ATP → ADP + phosphate + biomass  (biomass)

Genes: DESFE_RS01905, DESFE_RS02520, porA, DESFE_RS02530, DESFE_RS02535, lpdA, DESFE_RS06525, DESFE_RS06530, DESFE_RS06535, DESFE_RS06540, DESFE_RS02380, DESFE_RS02385, DESFE_RS02495, DESFE_RS02500, DESFE_RS02505, DESFE_RS02510, DESFE_RS01910, DESFE_RS01915, DESFE_RS03825, DESFE_RS03830, DESFE_RS03840, DESFE_RS03845